One subsystem of Model Exported from COBRA Toolbox (emilpaulitz/PCM), a genome-scale metabolic model of an organism or community that the file does not name: 3 reactions and 1 gene.

reaction | equation | compartment | EC | gene rule | PMID
S-adenosyl-L-homocysteine hydrolase | H2O, water + Adenosylhomocysteine + 0.447799 prot_standard => Adenosine + Homocysteine | chloroplast | 3.13.2.1 | - | -
5-Methyltetrahydropteroyltri-L-glutamate:L-homocysteine S-methyltransferase | 5-Methyltetrahydropteroyltri-L-glutamate + Homocysteine + 35.1426 prot_G01301 => L-Methionine + Tetrahydropteroyltri-L-glutamate | chloroplast | 2.1.1.14 | ATTsu_0_5G28600 | -
ATP:L-methionine S-adenosyltransferase | H2O, water + Adenosine 5-triphosphate + L-Methionine + 0.447799 prot_standard => Orthophosphate + Diphosphate, Pyrophosphate + S-Adenosylmethionine | chloroplast | 2.5.1.6 | - | -

Subsystem: MetaCyc:S-adenosyl-L-methionine salvage II